AGORA2 Pseudomonas fluorescens A506: Fatty acid synthesis (part 2 of 2)
Organism: Pseudomonas fluorescens A506
120 reactions and 26 genes.
Reactions are grouped by the subsystem they have in other AGORA2 strains.

- 10-methyl-3-oxo-undecanoyl-ACP + proton + Nicotinamide adenine dinucleotide phosphate - reduced <-> 10-methyl-3-hydroxy-undecanoyl-ACP + Nicotinamide adenine dinucleotide phosphate in the cytoplasm. 10-methyl-3-oxo-undecanoyl-ACPNADP+ oxidoreductase (EC 1.1.1.100), encoded by PFLA506_RS11505 or PFLA506_RS12865 or PFLA506_RS26430 or PFLA506_RS16855 or PFLA506_RS19820 or PFLA506_RS26410 or PFLA506_RS12385 or PFLA506_RS03140. MetaNetX MNXR27696.
- 2-Methylprop-2-enoyl-CoA + Water -> (S)-3-Hydroxyisobutyryl-CoA in the cytoplasm. 3-hydroxyacyl-CoA dehydratase (3-hydroxyisobutyryl-CoA) (EC 4.2.1.17), encoded by PFLA506_RS06890 or PFLA506_RS13350 or PFLA506_RS07715. MetaNetX MNXR32870.
- 2-methylcrotonoyl-CoA(4-) + Water <-> (2S,3S)-3-hydroxy-2-methylbutanoyl-CoA(4-) in the cytoplasm. 2-Methylprop-2-enoyl-CoA (2-Methylbut-2-enoyl-CoA) (EC 4.2.1.17), encoded by PFLA506_RS07715 or PFLA506_RS06890 or PFLA506_RS19595. MetaNetX MNXR1873.
- (2S,3S)-3-hydroxy-2-methylbutanoyl-CoA(4-) + Nicotinamide adenine dinucleotide <-> 2-methylacetoacetyl-CoA(4-) + proton + Nicotinamide adenine dinucleotide - reduced in the cytoplasm. 3-hydroxyacyl-CoA dehydrogenase (2-Methylacetoacetyl-CoA) (EC 1.1.1.35), encoded by (PFLA506_RS06890 or PFLA506_RS19595) and (PFLA506_RS24575 or PFLA506_RS19595 or PFLA506_RS07715). MetaNetX MNXR2909.
- ATP + Coenzyme A + tetradecanoate (n-C14:0) -> AMP + Diphosphate + Tetradecanoyl-CoA (n-C14:0CoA) in the cytoplasm. Fatty-Acid- Coenzyme A Ligase (Tetradecanoate) (EC 6.2.1.3), encoded by PFLA506_RS12400 or PFLA506_RS20445 or PFLA506_RS15295 or PFLA506_RS09235 or PFLA506_RS20440 or PFLA506_RS18250 or PFLA506_RS11305 or PFLA506_RS18005.
- ATP + Coenzyme A + Hexadecanoate (n-C16:0) -> AMP + Palmitoyl-CoA (n-C16:0CoA) + Diphosphate in the cytoplasm. C160 Fatty Acid Activation (EC 6.2.1.3), encoded by PFLA506_RS20445 or PFLA506_RS12400 or PFLA506_RS09235 or PFLA506_RS18250 or PFLA506_RS20440 or PFLA506_RS15295 or PFLA506_RS11305 or PFLA506_RS18005.
- ATP + Coenzyme A + Hexadecenoate (n-C16:1) <-> AMP + Hexadecenoyl-CoA (n-C16:1CoA) + Diphosphate in the cytoplasm. Fatty-Acid- Coenzyme A Ligase (Hexadecenoate), encoded by PFLA506_RS18005 or PFLA506_RS11305 or PFLA506_RS15295 or PFLA506_RS20440 or PFLA506_RS09235 or PFLA506_RS18250 or PFLA506_RS12400 or PFLA506_RS20445. MetaNetX MNXR99156.
- ATP + Coenzyme A + octadecanoate (n-C18:0) -> AMP + Diphosphate + Stearoyl-CoA (n-C18:0CoA) in the cytoplasm. C180 Fatty Acid Activation (EC 6.2.1.3), encoded by PFLA506_RS11305 or PFLA506_RS18005 or PFLA506_RS12400 or PFLA506_RS20445 or PFLA506_RS15295 or PFLA506_RS18250 or PFLA506_RS20440 or PFLA506_RS09235.
- ATP + Coenzyme A + octadecenoate (n-C18:1) -> AMP + Octadecenoyl-CoA (n-C18:1CoA) + Diphosphate in the cytoplasm. C181 Fatty Acid Activation (EC 6.2.1.3), encoded by PFLA506_RS20445 or PFLA506_RS12400 or PFLA506_RS09235 or PFLA506_RS18250 or PFLA506_RS20440 or PFLA506_RS15295 or PFLA506_RS11305 or PFLA506_RS18005.
- ATP + Coenzyme A + Fatty acid (Anteiso-C15:0) <-> fa4coa,Anteiso-C15:0 CoA Anteisopentadecanoyl-CoA + AMP + Diphosphate in the cytoplasm. fatty-acid--CoA ligase (ANTEISO15) (EC 6.2.1.3), encoded by PFLA506_RS15295 or PFLA506_RS20440 or PFLA506_RS18250 or PFLA506_RS09235 or PFLA506_RS20445 or PFLA506_RS12400 or PFLA506_RS18005 or PFLA506_RS11305. MetaNetX MNXR27602.
- ATP + Coenzyme A + Fatty acid (Anteiso-C17:0) <-> fa12coa,Anteiso-C17:0 CoA Anteisoheptadecanoyl-CoA + AMP + Diphosphate in the cytoplasm. fatty-acid--CoA ligase (ANTEISO17) (EC 6.2.1.3), encoded by PFLA506_RS11305 or PFLA506_RS18005 or PFLA506_RS12400 or PFLA506_RS20445 or PFLA506_RS20440 or PFLA506_RS09235 or PFLA506_RS18250 or PFLA506_RS15295. MetaNetX MNXR27605.
- ATP + Coenzyme A + Fatty acid (Iso-C14:0) <-> AMP + fa1coa,Iso-C14:0 CoA Isotetradecanoyl-CoA + Diphosphate in the cytoplasm. fatty-acid--CoA ligase (ISO14) (EC 6.2.1.3), encoded by PFLA506_RS11305 or PFLA506_RS18005 or PFLA506_RS20445 or PFLA506_RS12400 or PFLA506_RS15295 or PFLA506_RS20440 or PFLA506_RS09235 or PFLA506_RS18250. MetaNetX MNXR27601.
- ATP + Coenzyme A + Fatty acid (Iso-C15:0) <-> AMP + fa3coa,Iso-C15:0 CoA Isopentadecanoyl-CoA + Diphosphate in the cytoplasm. fatty-acid--CoA ligase (ISO15) (EC 6.2.1.3), encoded by PFLA506_RS11305 or PFLA506_RS18005 or PFLA506_RS20445 or PFLA506_RS12400 or PFLA506_RS15295 or PFLA506_RS09235 or PFLA506_RS18250 or PFLA506_RS20440. MetaNetX MNXR27603.
- ATP + Coenzyme A + Fatty acid (iso-C16:0) <-> AMP + fa6coa,Iso-C16:0 CoA Isohexadecanoyl-CoA + Diphosphate in the cytoplasm. fatty-acid--CoA ligase (ISO16) (EC 6.2.1.3), encoded by PFLA506_RS18005 or PFLA506_RS11305 or PFLA506_RS15295 or PFLA506_RS09235 or PFLA506_RS18250 or PFLA506_RS20440 or PFLA506_RS12400 or PFLA506_RS20445. MetaNetX MNXR27604.
- ATP + Coenzyme A + Fatty acid (Iso-C17:0) <-> AMP + fa11coa, Iso-C17:0 CoA Isoheptadecanoyl-CoA + Diphosphate in the cytoplasm. fatty-acid--CoA ligase (ISO17) (EC 6.2.1.3), encoded by PFLA506_RS09235 or PFLA506_RS18250 or PFLA506_RS20440 or PFLA506_RS15295 or PFLA506_RS12400 or PFLA506_RS20445 or PFLA506_RS18005 or PFLA506_RS11305. MetaNetX MNXR27606.
- Acetoacetyl-CoA + proton + Nicotinamide adenine dinucleotide - reduced <-> (S)-3-hydroxybutanoyl-CoA(4-) + Nicotinamide adenine dinucleotide in the cytoplasm. 3-hydroxyacyl-CoA dehydrogenase (acetoacetyl-CoA) (EC 1.1.1.35), encoded by (PFLA506_RS06890 or PFLA506_RS19595) and (PFLA506_RS19595 or PFLA506_RS07715 or PFLA506_RS24575). MetaNetX MNXR2899.
- (S)-3-hydroxybutanoyl-CoA(4-) <-> crotonoyl-CoA(4-) + Water in the cytoplasm. 3-hydroxyacyl-CoA dehydratase (3-hydroxybutanoyl-CoA) (EC 4.2.1.17), encoded by PFLA506_RS07715. MetaNetX MNXR1863.
- 3-Oxohexanoyl-CoA + proton + Nicotinamide adenine dinucleotide - reduced <-> (S)-3-Hydroxyhexanoyl-CoA + Nicotinamide adenine dinucleotide in the cytoplasm. 3-hydroxyacyl-CoA dehydrogenase (3-oxohexanoyl-CoA) (EC 1.1.1.35), encoded by (PFLA506_RS06890 or PFLA506_RS19595) and (PFLA506_RS24575 or PFLA506_RS19595 or PFLA506_RS07715). MetaNetX MNXR2901.
- 3-Oxooctanoyl-CoA + proton + Nicotinamide adenine dinucleotide - reduced <-> (S)-3-Hydroxyoctanoyl-CoA + Nicotinamide adenine dinucleotide in the cytoplasm. 3-hydroxyacyl-CoA dehydrogenase (3-oxooctanoyl-CoA) (EC 1.1.1.35), encoded by (PFLA506_RS19595 or PFLA506_RS07715 or PFLA506_RS24575) and (PFLA506_RS19595 or PFLA506_RS06890). MetaNetX MNXR2902.
- (S)-3-Hydroxyoctanoyl-CoA <-> Water + trans-Oct-2-enoyl-CoA in the cytoplasm. 3-hydroxyacyl-CoA dehydratase (3-hydroxyoctanoyl-CoA) (EC 4.2.1.17), encoded by PFLA506_RS07715. MetaNetX MNXR1867.
- 3-Oxodecanoyl-CoA + proton + Nicotinamide adenine dinucleotide - reduced <-> (S)-3-Hydroxydecanoyl-CoA + Nicotinamide adenine dinucleotide in the cytoplasm. 3-hydroxyacyl-CoA dehydrogenase (3-oxodecanoyl-CoA) (EC 1.1.1.35), encoded by (PFLA506_RS19595 or PFLA506_RS06890) and (PFLA506_RS19595 or PFLA506_RS07715 or PFLA506_RS24575). MetaNetX MNXR2903.
- (S)-3-Hydroxydecanoyl-CoA <-> trans-Dec-2-enoyl-CoA + Water in the cytoplasm. 3-hydroxyacyl-CoA dehydratase (3-hydroxydecanoyl-CoA) (EC 4.2.1.17), encoded by PFLA506_RS07715. MetaNetX MNXR1868.
- 3-Oxododecanoyl-CoA + proton + Nicotinamide adenine dinucleotide - reduced <-> (S)-3-Hydroxydodecanoyl-CoA + Nicotinamide adenine dinucleotide in the cytoplasm. 3-hydroxyacyl-CoA dehydrogenase (3-oxododecanoyl-CoA) (EC 1.1.1.35), encoded by (PFLA506_RS19595 or PFLA506_RS07715 or PFLA506_RS24575) and (PFLA506_RS06890 or PFLA506_RS19595). MetaNetX MNXR2904.
- (S)-3-Hydroxydodecanoyl-CoA <-> trans-Dodec-2-enoyl-CoA + Water in the cytoplasm. 3-hydroxyacyl-CoA dehydratase (3-hydroxydodecanoyl-CoA) (EC 4.2.1.17), encoded by PFLA506_RS07715. MetaNetX MNXR1869.
- 3-Oxotetradecanoyl-CoA + proton + Nicotinamide adenine dinucleotide - reduced <-> (S)-3-Hydroxytetradecanoyl-CoA + Nicotinamide adenine dinucleotide in the cytoplasm. 3-hydroxyacyl-CoA dehydrogenase (3-oxotetradecanoyl-CoA) (EC 1.1.1.35), encoded by (PFLA506_RS06890 or PFLA506_RS19595) and (PFLA506_RS07715 or PFLA506_RS19595 or PFLA506_RS24575). MetaNetX MNXR2905.
- (S)-3-Hydroxytetradecanoyl-CoA <-> Water + trans-Tetradec-2-enoyl-CoA in the cytoplasm. 3-hydroxyacyl-CoA dehydratase (3-hydroxytetradecanoyl-CoA) (EC 4.2.1.17), encoded by PFLA506_RS07715. MetaNetX MNXR1870.
- 3-oxopalmitoyl-CoA(4-) + proton + Nicotinamide adenine dinucleotide - reduced <-> (S)-3-Hydroxyhexadecanoyl-CoA + Nicotinamide adenine dinucleotide in the cytoplasm. 3-hydroxyacyl-CoA dehydrogenase (3-oxohexadecanoyl-CoA) (EC 1.1.1.35), encoded by (PFLA506_RS24575 or PFLA506_RS07715 or PFLA506_RS19595) and (PFLA506_RS19595 or PFLA506_RS06890). MetaNetX MNXR2906.
- (S)-3-Hydroxyhexadecanoyl-CoA <-> Water + trans-Hexadec-2-enoyl-CoA in the cytoplasm. 3-hydroxyacyl-CoA dehydratase (3-hydroxyhexadecanoyl-CoA) (EC 4.2.1.17), encoded by PFLA506_RS07715. MetaNetX MNXR1871.
- (3S)-3-Hydroxyadipyl-CoA + Nicotinamide adenine dinucleotide -> proton + Nicotinamide adenine dinucleotide - reduced + 3-Oxoadipyl-CoA in the cytoplasm. 3-hydroxyadipyl-CoA dehydrogenase (NADH) (EC 1.1.1.35), encoded by (PFLA506_RS24575 or PFLA506_RS07715 or PFLA506_RS19595) and (PFLA506_RS19595 or PFLA506_RS06890). MetaNetX MNXR60328.
- Acetyl-ACP + proton + Malonyl-[acyl-carrier protein] -> acyl carrier protein + Acetoacetyl-ACP + Carbon dioxide in the cytoplasm. beta-ketoacyl-ACP synthase (EC 2.3.1.41), encoded by ((PFLA506_RS19810 or PFLA506_RS13100) and (PFLA506_RS18565 or PFLA506_RS19030)) or PFLA506_RS09195. MetaNetX MNXR83172.
- Acetoacetyl-ACP + proton + Nicotinamide adenine dinucleotide phosphate - reduced <-> (3R)-3-Hydroxyacyl-[acyl-carrier protein] + Nicotinamide adenine dinucleotide phosphate in the cytoplasm. 3-oxoacyl-[acyl-carrier-protein] reductase (n-C4:0) (EC 1.1.1.100), encoded by PFLA506_RS03140 or PFLA506_RS12385 or PFLA506_RS26410 or PFLA506_RS19820 or PFLA506_RS16855 or PFLA506_RS26430 or PFLA506_RS12865 or PFLA506_RS11505. MetaNetX MNXR74285.
- (3R)-3-Hydroxyacyl-[acyl-carrier protein] -> But-2-enoyl-[acyl-carrier protein] + Water in the cytoplasm. 3-hydroxyacyl-[acyl-carrier-protein] dehydratase (n-C4:0) (EC 4.2.1.59), no gene assigned. MetaNetX MNXR71008.
- But-2-enoyl-[acyl-carrier protein] + proton + Nicotinamide adenine dinucleotide - reduced -> Butyryl-ACP (n-C4:0ACP) + Nicotinamide adenine dinucleotide in the cytoplasm. enoyl-[acyl-carrier-protein] reductase (NADH) (n-C4:0) (EC 1.3.1.9), no gene assigned.
- Butyryl-ACP (n-C4:0ACP) + proton + Malonyl-[acyl-carrier protein] -> 3-Oxohexanoyl-[acyl-carrier protein] + acyl carrier protein + Carbon dioxide in the cytoplasm. 3-oxoacyl-[acyl-carrier-protein] synthase (n-C6:0) (EC 2.3.1.41), encoded by ((PFLA506_RS18565 or PFLA506_RS19030) and (PFLA506_RS19810 or PFLA506_RS13100)) or PFLA506_RS09195. MetaNetX MNXR81385.
- 3-Oxohexanoyl-[acyl-carrier protein] + proton + Nicotinamide adenine dinucleotide phosphate - reduced <-> (R)-3-Hydroxyhexanoyl-[acyl-carrier protein] + Nicotinamide adenine dinucleotide phosphate in the cytoplasm. 3-oxoacyl-[acyl-carrier-protein] reductase (n-C6:0) (EC 1.1.1.100), encoded by PFLA506_RS11505 or PFLA506_RS12865 or PFLA506_RS26430 or PFLA506_RS16855 or PFLA506_RS19820 or PFLA506_RS26410 or PFLA506_RS12385 or PFLA506_RS03140. MetaNetX MNXR68190.
- (R)-3-Hydroxyhexanoyl-[acyl-carrier protein] -> Water + trans-Hex-2-enoyl-[acyl-carrier protein] in the cytoplasm. 3-hydroxyacyl-[acyl-carrier-protein] dehydratase (n-C6:0) (EC 4.2.1.59), no gene assigned. MetaNetX MNXR68177.
- proton + Nicotinamide adenine dinucleotide - reduced + trans-Hex-2-enoyl-[acyl-carrier protein] -> Hexanoyl-ACP (n-C6:0ACP) + Nicotinamide adenine dinucleotide in the cytoplasm. enoyl-[acyl-carrier-protein] reductase (NADH) (n-C6:0) (EC 1.3.1.9), no gene assigned. MetaNetX MNXR68780.
- proton + Hexanoyl-ACP (n-C6:0ACP) + Malonyl-[acyl-carrier protein] -> 3-Oxooctanoyl-[acyl-carrier protein] + acyl carrier protein + Carbon dioxide in the cytoplasm. 3-oxoacyl-[acyl-carrier-protein] synthase (n-C8:0) (EC 2.3.1.41), encoded by ((PFLA506_RS18565 or PFLA506_RS19030) and (PFLA506_RS13100 or PFLA506_RS19810)) or PFLA506_RS09195. MetaNetX MNXR81386.
- 3-Oxooctanoyl-[acyl-carrier protein] + proton + Nicotinamide adenine dinucleotide phosphate - reduced <-> (R)-3-Hydroxyoctanoyl-[acyl-carrier protein] + Nicotinamide adenine dinucleotide phosphate in the cytoplasm. 3-oxoacyl-[acyl-carrier-protein] reductase (n-C8:0) (EC 1.1.1.100), encoded by PFLA506_RS26430 or PFLA506_RS12865 or PFLA506_RS11505 or PFLA506_RS03140 or PFLA506_RS26410 or PFLA506_RS12385 or PFLA506_RS16855 or PFLA506_RS19820. MetaNetX MNXR68191.
- (R)-3-Hydroxyoctanoyl-[acyl-carrier protein] -> Water + trans-Oct-2-enoyl-[acyl-carrier protein] in the cytoplasm. 3-hydroxyacyl-[acyl-carrier-protein] dehydratase (n-C8:0) (EC 4.2.1.59), no gene assigned. MetaNetX MNXR68178.
- proton + Nicotinamide adenine dinucleotide - reduced + trans-Oct-2-enoyl-[acyl-carrier protein] -> Nicotinamide adenine dinucleotide + Octanoyl-ACP (n-C8:0ACP) in the cytoplasm. enoyl-[acyl-carrier-protein] reductase (NADH) (n-C8:0) (EC 1.3.1.9), no gene assigned. MetaNetX MNXR68782.
- proton + Malonyl-[acyl-carrier protein] + Octanoyl-ACP (n-C8:0ACP) -> 3-Oxodecanoyl-[acyl-carrier protein] + acyl carrier protein + Carbon dioxide in the cytoplasm. 3-oxoacyl-[acyl-carrier-protein] synthase (n-C10:0) (EC 2.3.1.41), encoded by ((PFLA506_RS13100 or PFLA506_RS19810) and (PFLA506_RS19030 or PFLA506_RS18565)) or PFLA506_RS09195. MetaNetX MNXR81380.
- 3-Oxodecanoyl-[acyl-carrier protein] + proton + Nicotinamide adenine dinucleotide phosphate - reduced <-> (R)-3-Hydroxydecanoyl-[acyl-carrier protein] + Nicotinamide adenine dinucleotide phosphate in the cytoplasm. 3-oxoacyl-[acyl-carrier-protein] reductase (n-C10:0) (EC 1.1.1.100), encoded by PFLA506_RS12385 or PFLA506_RS26410 or PFLA506_RS19820 or PFLA506_RS16855 or PFLA506_RS03140 or PFLA506_RS12865 or PFLA506_RS11505 or PFLA506_RS26430. MetaNetX MNXR68183.
- (R)-3-Hydroxydecanoyl-[acyl-carrier protein] -> Water + trans-Dec-2-enoyl-[acyl-carrier protein] in the cytoplasm. 3-hydroxyacyl-[acyl-carrier-protein] dehydratase (n-C10:0) (EC 4.2.1.59), no gene assigned. MetaNetX MNXR68167.
- proton + Nicotinamide adenine dinucleotide - reduced + trans-Dec-2-enoyl-[acyl-carrier protein] -> Decanoyl-ACP (n-C10:0ACP) + Nicotinamide adenine dinucleotide in the cytoplasm. enoyl-[acyl-carrier-protein] reductase (NADH) (n-C10:0) (EC 1.3.1.9), no gene assigned. MetaNetX MNXR68768.
- Decanoyl-ACP (n-C10:0ACP) + proton + Malonyl-[acyl-carrier protein] -> 3-Oxododecanoyl-[acyl-carrier protein] + acyl carrier protein + Carbon dioxide in the cytoplasm. 3-oxoacyl-[acyl-carrier-protein] synthase (n-C12:0) (EC 2.3.1.41), encoded by ((PFLA506_RS19030 or PFLA506_RS18565) and (PFLA506_RS13100 or PFLA506_RS19810)) or PFLA506_RS09195. MetaNetX MNXR81381.
- 3-Oxododecanoyl-[acyl-carrier protein] + proton + Nicotinamide adenine dinucleotide phosphate - reduced <-> (R)-3-Hydroxydodecanoyl-[acyl-carrier protein] + Nicotinamide adenine dinucleotide phosphate in the cytoplasm. 3-oxoacyl-[acyl-carrier-protein] reductase (n-C12:0) (EC 1.1.1.100), encoded by PFLA506_RS11505 or PFLA506_RS12865 or PFLA506_RS26430 or PFLA506_RS19820 or PFLA506_RS16855 or PFLA506_RS12385 or PFLA506_RS26410 or PFLA506_RS03140. MetaNetX MNXR68184.
- (R)-3-Hydroxydodecanoyl-[acyl-carrier protein] -> Water + trans-Dodec-2-enoyl-[acyl-carrier protein] in the cytoplasm. 3-hydroxyacyl-[acyl-carrier-protein] dehydratase (n-C12:0) (EC 4.2.1.59), no gene assigned. MetaNetX MNXR68168.
- proton + Nicotinamide adenine dinucleotide - reduced + trans-Dodec-2-enoyl-[acyl-carrier protein] -> Dodecanoyl-ACP (n-C12:0ACP) + Nicotinamide adenine dinucleotide in the cytoplasm. enoyl-[acyl-carrier-protein] reductase (NADH) (n-C12:0) (EC 1.3.1.9), no gene assigned. MetaNetX MNXR68770.
- Dodecanoyl-ACP (n-C12:0ACP) + proton + Malonyl-[acyl-carrier protein] -> 3-Oxotetradecanoyl-[acyl-carrier protein] + acyl carrier protein + Carbon dioxide in the cytoplasm. 3-oxoacyl-[acyl-carrier-protein] synthase (n-C14:0) (EC 2.3.1.41), encoded by ((PFLA506_RS13100 or PFLA506_RS19810) and (PFLA506_RS19030 or PFLA506_RS18565)) or PFLA506_RS09195. MetaNetX MNXR81382.
- 3-Oxotetradecanoyl-[acyl-carrier protein] + proton + Nicotinamide adenine dinucleotide phosphate - reduced <-> (R)-3-Hydroxytetradecanoyl-[acyl-carrier protein] + Nicotinamide adenine dinucleotide phosphate in the cytoplasm. 3-oxoacyl-[acyl-carrier-protein] reductase (n-C14:0) (EC 1.1.1.100), encoded by PFLA506_RS03140 or PFLA506_RS12385 or PFLA506_RS26410 or PFLA506_RS19820 or PFLA506_RS16855 or PFLA506_RS26430 or PFLA506_RS12865 or PFLA506_RS11505. MetaNetX MNXR68185.
- (R)-3-Hydroxytetradecanoyl-[acyl-carrier protein] -> Water + trans-Tetradec-2-enoyl-[acyl-carrier protein] in the cytoplasm. 3-hydroxyacyl-[acyl-carrier-protein] dehydratase (n-C14:0) (EC 4.2.1.59), no gene assigned. MetaNetX MNXR68170.
- proton + Nicotinamide adenine dinucleotide - reduced + trans-Tetradec-2-enoyl-[acyl-carrier protein] -> Myristoyl-ACP (n-C14:0ACP) + Nicotinamide adenine dinucleotide in the cytoplasm. enoyl-[acyl-carrier-protein] reductase (NADH) (n-C14:0) (EC 1.3.1.9), no gene assigned. MetaNetX MNXR68773.
- proton + Malonyl-[acyl-carrier protein] + Myristoyl-ACP (n-C14:0ACP) -> 3-Oxohexadecanoyl-[acyl-carrier protein] + acyl carrier protein + Carbon dioxide in the cytoplasm. 3-oxoacyl-[acyl-carrier-protein] synthase (n-C16:0) (EC 2.3.1.41), encoded by ((PFLA506_RS18565 or PFLA506_RS19030) and (PFLA506_RS13100 or PFLA506_RS19810)) or PFLA506_RS09195. MetaNetX MNXR81383.
- 3-Oxohexadecanoyl-[acyl-carrier protein] + proton + Nicotinamide adenine dinucleotide phosphate - reduced <-> R-3-hydroxypalmitoyl-[acyl-carrier protein] + Nicotinamide adenine dinucleotide phosphate in the cytoplasm. 3-oxoacyl-[acyl-carrier-protein] reductase (n-C16:0) (EC 1.1.1.100), encoded by PFLA506_RS19820 or PFLA506_RS16855 or PFLA506_RS12385 or PFLA506_RS26410 or PFLA506_RS03140 or PFLA506_RS11505 or PFLA506_RS12865 or PFLA506_RS26430. MetaNetX MNXR68186.
- R-3-hydroxypalmitoyl-[acyl-carrier protein] -> Water + trans-Hexadec-2-enoyl-[acyl-carrier protein] in the cytoplasm. 3-hydroxyacyl-[acyl-carrier-protein] dehydratase (n-C16:0) (EC 4.2.1.59), no gene assigned. MetaNetX MNXR68172.
- proton + Nicotinamide adenine dinucleotide - reduced + trans-Hexadec-2-enoyl-[acyl-carrier protein] -> Nicotinamide adenine dinucleotide + Palmitoyl-ACP (n-C16:0ACP) in the cytoplasm. enoyl-[acyl-carrier-protein] reductase (NADH) (n-C16:0) (EC 1.3.1.9), no gene assigned. MetaNetX MNXR74372.
- proton + Malonyl-[acyl-carrier protein] + Palmitoyl-ACP (n-C16:0ACP) -> 3-Oxooctadecanoyl-[acyl-carrier protein] + acyl carrier protein + Carbon dioxide in the cytoplasm. 3-oxoacyl-[acyl-carrier-protein] synthase (n-C18:0) (EC 2.3.1.41), encoded by (PFLA506_RS13100 or PFLA506_RS19810) and (PFLA506_RS19030 or PFLA506_RS18565). MetaNetX MNXR79893.
- 3-Oxooctadecanoyl-[acyl-carrier protein] + proton + Nicotinamide adenine dinucleotide phosphate - reduced <-> (R)-3-Hydroxyoctadecanoyl-[acyl-carrier protein] + Nicotinamide adenine dinucleotide phosphate in the cytoplasm. 3-oxoacyl-[acyl-carrier-protein] reductase (n-C18:0) (EC 1.1.1.100), encoded by PFLA506_RS16855 or PFLA506_RS19820 or PFLA506_RS26410 or PFLA506_RS12385 or PFLA506_RS03140 or PFLA506_RS11505 or PFLA506_RS12865 or PFLA506_RS26430. MetaNetX MNXR27735.
- (R)-3-Hydroxyoctadecanoyl-[acyl-carrier protein] -> Water + trans-octadec-2-enoyl-[acyl-carrier protein] in the cytoplasm. 3-hydroxyacyl-[acyl-carrier-protein] dehydratase (n-C18:0) (EC 4.2.1.59), no gene assigned. MetaNetX MNXR27736.
- proton + Nicotinamide adenine dinucleotide - reduced + trans-octadec-2-enoyl-[acyl-carrier protein] -> Nicotinamide adenine dinucleotide + Octadecanoyl-ACP (n-C18:0ACP) in the cytoplasm. enoyl-[acyl-carrier-protein] reductase (NADH) (n-C18:0) (EC 1.3.1.9), no gene assigned. MetaNetX MNXR27738.